Cysteine and methionine metabolism - Campylobacter jejuni subsp. jejuni 00-6200
KEGG pathway cjw00270
Organism: Campylobacter jejuni subsp. jejuni 00-6200 (Prokaryotes > Bacteria > Campylobacterota > Campylobacter)
Genes are placed on KEGG's reference pathway by orthology. The organism may not use every step.
Class: Metabolism > Amino acid metabolism

Cysteine and methionine are sulfur-containing amino acids. Cysteine is synthesized from serine through different pathways in different organism groups. In bacteria and plants, cysteine is converted from serine (via acetylserine) by transfer of hydrogen sulfide. In animals, methionine-derived homocysteine is used as sulfur source and its condensation product with serine (cystathionine) is converted to cysteine. Cysteine is metabolized to pyruvate in multiple routes. Methionine is an essential amino acid, which animals cannot synthesize. In bacteria and plants, methionine is synthesized from aspartate. S-Adenosylmethionine (SAM), synthesized from methionine and ATP, is a methyl group donor in many important transfer reactions including DNA methylation for regulation of gene expression. SAM may also be used to regenerate methionine in the methionine salvage pathway.

## Cysteine biosynthesis, serine => cysteine (module M00021, complete in this genome)
1. L-Serine <=> O-Acetyl-L-serine. L-Serine + Acetyl-CoA <=> O-Acetyl-L-serine + CoA (R00586, EC 2.3.1.30). Catalysed by serine O-acetyltransferase: PJ18_03760.
2. O-Acetyl-L-serine + Hydrogen sulfide => L-Cysteine. O-Acetyl-L-serine + Hydrogen sulfide <=> L-Cysteine + Acetate (R00897, EC 2.5.1.47). Catalysed by cysteine synthase: PJ18_04475.

## Methionine biosynthesis, aspartate => homoserine => methionine (module M00017, partly present)
1. L-Aspartate => 4-Phospho-L-aspartate. ATP + L-Aspartate <=> ADP + 4-Phospho-L-aspartate (R00480, EC 2.7.2.4). Catalysed by aspartate kinase: PJ18_02910.
2. 4-Phospho-L-aspartate => L-Aspartate 4-semialdehyde. L-Aspartate 4-semialdehyde + Orthophosphate + NADP+ <=> 4-Phospho-L-aspartate + NADPH + H+ (R02291, EC 1.2.1.11). Catalysed by aspartate-semialdehyde dehydrogenase: PJ18_05065.
3. L-Aspartate 4-semialdehyde <=> L-Homoserine. L-Homoserine + NAD+ <=> L-Aspartate 4-semialdehyde + NADH + H+ (R01773, EC 1.1.1.3). Catalysed by homoserine dehydrogenase: PJ18_01235. Alternatively: L-Homoserine + NADP+ <=> L-Aspartate 4-semialdehyde + NADPH + H+ (R01775, EC 1.1.1.3). Catalysed by homoserine dehydrogenase: PJ18_01235.
4. L-Homoserine <=> O-Succinyl-L-homoserine. Reaction R01777. No gene is listed for this step.
5. O-Succinyl-L-homoserine => L-Cystathionine. Reaction R03260. No gene is listed for this step.
6. From the product of step 3: L-Homoserine => O-Phospho-L-homoserine. ATP + L-Homoserine <=> ADP + O-Phospho-L-homoserine (R01771, EC 2.7.1.39). Catalysed by homoserine kinase: PJ18_00680.
7. O-Phospho-L-homoserine => L-Cystathionine. Reaction R13363. No gene is listed for this step.
8. L-Cystathionine => L-Homocysteine. L-Cystathionine + H2O <=> L-Homocysteine + Ammonia + Pyruvate (R01286, EC 4.4.1.13). Catalysed by cysteine-S-conjugate beta-lyase: PJ18_07125.
9. L-Homocysteine => L-Methionine. 5-Methyltetrahydropteroyltri-L-glutamate + L-Homocysteine <=> Tetrahydropteroyltri-L-glutamate + L-Methionine (R04405, EC 2.1.1.14). Catalysed by 5-methyltetrahydropteroyltriglutamate--homocysteine methyltransferase: PJ18_05935.

## Further reactions
- L-Methionine => S-Adenosyl-L-methionine. Orthophosphate + Diphosphate + S-Adenosyl-L-methionine <=> ATP + L-Methionine + H2O (R00177, EC 2.5.1.6). Catalysed by S-adenosylmethionine synthetase: PJ18_05435.
- 5'-Methylthioadenosine => 5-Methylthio-D-ribose. 5'-Methylthioadenosine + H2O <=> Adenine + 5-Methylthio-D-ribose (R01401, EC 3.2.2.9). Catalysed by adenosylhomocysteine/aminodeoxyfutalosine nucleosidase: PJ18_00595.
- 5'-Methylthioadenosine => S-Methyl-5-thio-D-ribose 1-phosphate. 5'-Methylthioadenosine + Orthophosphate <=> Adenine + S-Methyl-5-thio-D-ribose 1-phosphate (R01402, EC 2.4.2.28). Catalysed by purine-nucleoside/S-methyl-5'-thioadenosine phosphorylase / adenosine deaminase: PJ18_06015.
- S-Adenosyl-L-homocysteine => S-Ribosyl-L-homocysteine. S-Adenosyl-L-homocysteine + H2O <=> S-Ribosyl-L-homocysteine + Adenine (R00194, EC 3.2.2.9). Catalysed by adenosylhomocysteine/aminodeoxyfutalosine nucleosidase: PJ18_00595.
- S-Ribosyl-L-homocysteine => L-Homocysteine. S-Ribosyl-L-homocysteine <=> (S)-4,5-Dihydroxypentane-2,3-dione + L-Homocysteine (R01291, EC 4.4.1.21). Catalysed by S-ribosylhomocysteine lyase: PJ18_05920.
- 2-Oxobutanoate <=> (S)-2-Aminobutanoate. (S)-2-Aminobutanoate + 2-Oxoglutarate <=> 2-Oxobutanoate + L-Glutamate (R10991, EC 2.6.1.42). Catalysed by branched-chain amino acid aminotransferase: PJ18_01295.
- L-Cysteine <=> Pyruvate. L-Cysteine + H2O <=> Hydrogen sulfide + Pyruvate + Ammonia (R00782, EC 4.4.1.13). Catalysed by cysteine-S-conjugate beta-lyase: PJ18_07125.
- 3-Sulfino-L-alanine => 3-Sulfinylpyruvate. 3-Sulfino-L-alanine + 2-Oxoglutarate <=> 3-Sulfinylpyruvate + L-Glutamate (R02619, EC 2.6.1.1). Catalysed by aspartate aminotransferase: PJ18_03755.
- Mercaptopyruvate => 3-Mercaptolactate. 3-Mercaptolactate + NAD+ <=> Mercaptopyruvate + NADH + H+ (R03104, EC 1.1.1.27). Catalysed by L-lactate dehydrogenase: PJ18_05765.
- L-Cysteine <=> Mercaptopyruvate. L-Cysteine + 2-Oxoglutarate <=> Mercaptopyruvate + Glutamate (R00896, EC 2.6.1.1). Catalysed by aspartate aminotransferase: PJ18_03755.
- L-Cysteate <=> 3-Sulfopyruvate. L-Cysteate + 2-Oxoglutarate <=> 3-Sulfopyruvate + L-Glutamate (R02433, EC 2.6.1.1). Catalysed by aspartate aminotransferase: PJ18_03755.
- L-Cysteine <=> D-Cysteine (R00903, EC 5.1.1.10). Catalysed by amino-acid racemase: PJ18_00435.
- L-Cystine => Thiocysteine. L-Cystine + H2O <=> Pyruvate + Ammonia + Thiocysteine (R02408, EC 4.4.1.13). Catalysed by cysteine-S-conjugate beta-lyase: PJ18_07125.
- L-Serine => Dehydroalanine. L-Serine <=> Dehydroalanine + H2O (R00590, EC 4.3.1.17). Catalysed by L-serine dehydratase: PJ18_08225.
- O-Phospho-L-serine <=> 3-Phosphonooxypyruvate. O-Phospho-L-serine + 2-Oxoglutarate <=> 3-Phosphonooxypyruvate + L-Glutamate (R04173, EC 2.6.1.52). Catalysed by phosphoserine aminotransferase: PJ18_01565.
- 3-Phosphonooxypyruvate <=> 3-Phospho-D-glycerate. 3-Phospho-D-glycerate + NAD+ <=> 3-Phosphonooxypyruvate + NADH + H+ (R01513, EC 1.1.1.95). Catalysed by D-3-phosphoglycerate dehydrogenase / 2-oxoglutarate reductase: PJ18_04375.
- O-Phospho-L-serine => L-Cysteine. O-Phospho-L-serine + Hydrogen sulfide <=> L-Cysteine + Orthophosphate (R07274, EC 2.5.1.47). Catalysed by cysteine synthase: PJ18_04475.
- (2R)-3-Sulfolactate <=> 3-Sulfopyruvate. (2R)-3-Sulfolactate + NAD+ <=> 3-Sulfopyruvate + NADH + H+ (R07136, EC 1.1.1.37). Catalysed by malate dehydrogenase: PJ18_02645.

## Compounds on the reference map, across all species
S-Adenosyl-L-methionine; S-Adenosyl-L-homocysteine; Pyruvate; L-Alanine; L-Aspartate; Glutathione; Sulfate; L-Serine; L-Methionine; Sulfite; L-Cysteine; 2-Oxobutanoate; L-Homocysteine; 5'-Methylthioadenosine; 3-Phospho-D-glycerate; L-Homoserine; Hydrogen sulfide; Methanethiol; L-Aspartate 4-semialdehyde; L-Cystine; L-Cysteate; 3-Sulfino-L-alanine; D-Cysteine; Mercaptopyruvate; O-Acetyl-L-serine; O-Phospho-L-serine; O-Acetyl-L-homoserine; O-Succinyl-L-homoserine; S-Adenosylmethioninamine; 4-Methylthio-2-oxobutanoic acid; 1-Aminocyclopropane-1-carboxylate; L-Homocystine; Thiocysteine; Dehydroalanine; L-Cystathionine; (S)-2-Aminobutanoate; L-Methionine S-oxide; 4-Phospho-L-aspartate; 5-Methylthio-D-ribose; N-Formylmethionine; 3-Phosphonooxypyruvate; S-Inosyl-L-homocysteine; S-Ribosyl-L-homocysteine; S-Methyl-5-thio-D-ribose 1-phosphate; S-Methyl-5-thio-D-ribulose 1-phosphate; Nicotianamine; Aminoacyl-L-methionine; S-Glutathionyl-L-cysteine; 3-Sulfinylpyruvate; 3-Sulfopyruvate; 3-Mercaptolactate; S-Sulfo-L-cysteine; Ethylene; 3-(Methylthio)propanoate; Sulfur dioxide; 1-Deoxy-D-xylulose 5-phosphate; HSO3-; (S)-3-Sulfolactate; (2R)-3-Sulfolactate; 1,2-Dihydroxy-5-(methylthio)pent-1-en-3-one; 2,3-Diketo-5-methylthiopentyl-1-phosphate; 2-Hydroxy-3-keto-5-methylthiopentenyl-1-phosphate; N-Acyl-L-homoserine lactone; 5'-S-Methyl-5'-thioinosine; gamma-L-Glutamyl-L-2-aminobutyrate; Ophthalmate; S-Methyl-1-thio-D-xylulose 5-phosphate

## Modules complete in this genome
- Cysteine biosynthesis, serine => cysteine (M00021)

## Related pathways
- Glycolysis / Gluconeogenesis; Alanine, aspartate and glutamate metabolism; Glycine, serine and threonine metabolism; Valine, leucine and isoleucine biosynthesis; Taurine and hypotaurine metabolism; Glutathione metabolism; Pyruvate metabolism; Propanoate metabolism; Pantothenate and CoA biosynthesis; Terpenoid backbone biosynthesis; Sulfur metabolism
